Arginine and proline metabolism - Sulfitobacter sp. S190
KEGG pathway susq00330
Organism: Sulfitobacter sp. S190 (Prokaryotes > Bacteria > Alphaproteobacteria > Sulfitobacter)
Derived from the reference map by orthology, which does not show that the pathway is active here.
Only part of this genome's gene assignments is listed here.
Class: Metabolism > Amino acid metabolism

Proline biosynthesis, glutamate => proline (module M00015, complete in this genome)
Step 1: L-Glutamate => L-Glutamyl 5-phosphate. ATP + L-Glutamate <=> ADP + L-Glutamyl 5-phosphate (R00239, EC 2.7.2.11). Catalysed by glutamate 5-kinase: proB (K3756_08425).
Step 2: L-Glutamyl 5-phosphate => L-Glutamate 5-semialdehyde. L-Glutamate 5-semialdehyde + Orthophosphate + NADP+ <=> L-Glutamyl 5-phosphate + NADPH + H+ (R03313, EC 1.2.1.41). Catalysed by glutamate-5-semialdehyde dehydrogenase: K3756_08420.
Step 3: L-Glutamate 5-semialdehyde <=> (S)-1-Pyrroline-5-carboxylate. L-Glutamate 5-semialdehyde <=> (S)-1-Pyrroline-5-carboxylate + H2O (R03314). Non-enzymatic.
Step 4: (S)-1-Pyrroline-5-carboxylate <=> L-Proline. L-Proline + NADP+ <=> (S)-1-Pyrroline-5-carboxylate + NADPH + H+ (R01251, EC 1.5.1.2). Catalysed by pyrroline-5-carboxylate reductase: proC (K3756_03960).

Proline degradation, proline => glutamate (module M00970, complete in this genome)
Step 1: L-Proline => (S)-1-Pyrroline-5-carboxylate. L-Proline + Quinone <=> (S)-1-Pyrroline-5-carboxylate + Hydroquinone (R01253, EC 1.5.5.2). Catalysed by RHH-type transcriptional regulator, proline utilization regulon repressor / proline dehydrogenase / delta 1-pyrroline-5-carboxylate dehydrogenase: putA (K3756_05760).
Step 2: (S)-1-Pyrroline-5-carboxylate <=> L-Glutamate 5-semialdehyde. L-Glutamate 5-semialdehyde <=> (S)-1-Pyrroline-5-carboxylate + H2O (R03314). Non-enzymatic.
Step 3: L-Glutamate 5-semialdehyde => L-Glutamate. L-Glutamate 5-semialdehyde + NADP+ + H2O <=> L-Glutamate + NADPH + H+ (R13148, EC 1.2.1.88). Catalysed by RHH-type transcriptional regulator, proline utilization regulon repressor / proline dehydrogenase / delta 1-pyrroline-5-carboxylate dehydrogenase: putA.

Further reactions
  Agmatine => Putrescine. Agmatine + H2O <=> Putrescine + Urea (R01157, EC 3.5.3.11). Catalysed by agmatinase: speB (K3756_07690), speB (K3756_08625).
  N4-Acetylaminobutanal => 4-Acetamidobutanoate. N4-Acetylaminobutanal + NAD+ + H2O <=> 4-Acetamidobutanoate + NADH + H+ (R05050, EC 1.2.1.3). Catalysed by aldehyde dehydrogenase (NAD+): K3756_10385, K3756_16215, K3756_16340.
  L-Arginine <=> Guanidinoacetate. L-Arginine + Glycine <=> L-Ornithine + Guanidinoacetate (R00565, EC 2.1.4.1). Catalysed by glycine amidinotransferase: K3756_16310.
  (S)-1-Pyrroline-5-carboxylate <=> L-Proline. L-Proline + NAD+ <=> (S)-1-Pyrroline-5-carboxylate + NADH + H+ (R01248, EC 1.5.1.2). Catalysed by pyrroline-5-carboxylate reductase: proC.
  L-Arginine => L-Ornithine. L-Arginine + H2O <=> L-Ornithine + Urea (R00551, EC 3.5.3.1). Catalysed by arginase: rocF (K3756_09275).
  4-Guanidinobutanamide => 4-Guanidinobutanoate. 4-Guanidinobutanamide + H2O <=> 4-Guanidinobutanoate + Ammonia (R03180, EC 3.5.1.4). Catalysed by amidase: K3756_09430, K3756_15090.
  4-Guanidinobutanoate <=> 4-Aminobutanoate. 4-Guanidinobutanoate + H2O <=> 4-Aminobutanoate + Urea (R01990, EC 3.5.3.7). Catalysed by guanidinobutyrase: speB (K3756_07695).
  4-Aminobutanoate => 4-Guanidinobutanoate. L-Arginine + 4-Aminobutanoate <=> L-Ornithine + 4-Guanidinobutanoate (R01989, EC 2.1.4.1). Catalysed by glycine amidinotransferase: K3756_16310.
  L-Arginine => 5-Guanidino-2-oxopentanoate. L-Arginine + Pyruvate <=> 5-Guanidino-2-oxopentanoate + L-Alanine (R08197, EC 2.6.1.84). Catalysed by arginine:pyruvate transaminase: K3756_07435.
  5-Guanidino-2-oxopentanoate => 4-Guanidinobutanal. 5-Guanidino-2-oxopentanoate <=> 4-Guanidinobutanal + CO2 (R03178, EC 4.1.1.75). Catalysed by 5-guanidino-2-oxopentanoate decarboxylase: K3756_11900.
  4-Aminobutyraldehyde => 4-Aminobutanoate. 4-Aminobutyraldehyde + NADP+ + H2O <=> 4-Aminobutanoate + NADPH + H+ (R01986, EC 1.2.1.3). Catalysed by aldehyde dehydrogenase (NAD+): K3756_10385, K3756_16215, K3756_16340.
  4-Aminobutyraldehyde => 4-Aminobutanoate. 4-Aminobutyraldehyde + NAD+ + H2O <=> 4-Aminobutanoate + NADH + H+ (R02549, EC 1.2.1.3). Catalysed by aldehyde dehydrogenase (NAD+): K3756_10385, K3756_16215, K3756_16340.
  Putrescine => 4-Aminobutyraldehyde. Putrescine + Pyruvate <=> 4-Aminobutyraldehyde + L-Alanine (R08714, EC 2.6.1.113). Catalysed by putrescine---pyruvate transaminase: K3756_17280.
  Creatine => Urea + Sarcosine. Creatine + H2O <=> Sarcosine + Urea (R01566, EC 3.5.3.3). Catalysed by creatinase: K3756_13665.
  Creatinine => N-Methylhydantoin. Creatinine + H2O <=> N-Methylhydantoin + Ammonia (R02922, EC 3.5.4.21). Catalysed by cytosine/creatinine deaminase: K3756_02275.
  N-Methylhydantoin <=> N-Carbamoylsarcosine. ATP + N-Methylhydantoin + 2 H2O <=> ADP + Orthophosphate + N-Carbamoylsarcosine (R03187, EC 3.5.2.14). Catalysed by N-methylhydantoinase A: K3756_10675, K3756_17915; N-methylhydantoinase B: K3756_10680, K3756_17920.
  L-Glutamate 5-semialdehyde => L-Glutamate. L-Glutamate 5-semialdehyde + NAD+ + H2O <=> L-Glutamate + NADH + H+ (R00245, EC 1.2.1.88). Catalysed by RHH-type transcriptional regulator, proline utilization regulon repressor / proline dehydrogenase / delta 1-pyrroline-5-carboxylate dehydrogenase: putA.
  (S)-1-Pyrroline-5-carboxylate => L-Glutamate. (S)-1-Pyrroline-5-carboxylate + NAD+ + 2 H2O <=> L-Glutamate + NADH + H+ (R00707, EC 1.2.1.88). Catalysed by RHH-type transcriptional regulator, proline utilization regulon repressor / proline dehydrogenase / delta 1-pyrroline-5-carboxylate dehydrogenase: putA.
  L-1-Pyrroline-3-hydroxy-5-carboxylate => Hydroxyproline. Hydroxyproline + NAD+ <=> L-1-Pyrroline-3-hydroxy-5-carboxylate + NADH + H+ (R03291, EC 1.5.1.2). Catalysed by pyrroline-5-carboxylate reductase: proC.
  L-1-Pyrroline-3-hydroxy-5-carboxylate => Hydroxyproline. Hydroxyproline + NADP+ <=> L-1-Pyrroline-3-hydroxy-5-carboxylate + NADPH + H+ (R03293, EC 1.5.1.2). Catalysed by pyrroline-5-carboxylate reductase: proC.
  L-4-Hydroxyglutamate semialdehyde => L-erythro-4-Hydroxyglutamate. L-erythro-4-Hydroxyglutamate + NADH + H+ <=> L-4-Hydroxyglutamate semialdehyde + NAD+ + H2O (R05051, EC 1.2.1.88). Catalysed by RHH-type transcriptional regulator, proline utilization regulon repressor / proline dehydrogenase / delta 1-pyrroline-5-carboxylate dehydrogenase: putA.
  L-erythro-4-Hydroxyglutamate => (4R)-4-Hydroxy-2-oxoglutarate. L-erythro-4-Hydroxyglutamate + 2-Oxoglutarate <=> (4R)-4-Hydroxy-2-oxoglutarate + L-Glutamate (R05052, EC 2.6.1.1). Catalysed by aspartate aminotransferase: K3756_12340; aspartate aminotransferase: K3756_01590.
  L-erythro-4-Hydroxyglutamate => (4R)-4-Hydroxy-2-oxoglutarate. D-Aspartate + (4R)-4-Hydroxy-2-oxoglutarate <=> Oxaloacetate + L-erythro-4-Hydroxyglutamate (R05053, EC 2.6.1.21). Catalysed by D-alanine transaminase: K3756_01960.
  L-1-Pyrroline-3-hydroxy-5-carboxylate => L-erythro-4-Hydroxyglutamate. L-1-Pyrroline-3-hydroxy-5-carboxylate + NAD+ + 2 H2O <=> L-erythro-4-Hydroxyglutamate + NADH + H+ (R04444, EC 1.2.1.88). Catalysed by RHH-type transcriptional regulator, proline utilization regulon repressor / proline dehydrogenase / delta 1-pyrroline-5-carboxylate dehydrogenase: putA.
  L-1-Pyrroline-3-hydroxy-5-carboxylate => L-erythro-4-Hydroxyglutamate. L-1-Pyrroline-3-hydroxy-5-carboxylate + NADP+ + 2 H2O <=> L-erythro-4-Hydroxyglutamate + NADPH + H+ (R04445, EC 1.2.1.88). Catalysed by RHH-type transcriptional regulator, proline utilization regulon repressor / proline dehydrogenase / delta 1-pyrroline-5-carboxylate dehydrogenase: putA.
  L-Ornithine <=> L-Proline. L-Ornithine <=> L-Proline + Ammonia (R00671, EC 4.3.1.12). Catalysed by ornithine cyclodeaminase: K3756_09280.
  Peptide => L-Proline. Peptide + H2O <=> L-Proline + Peptide (R00135, EC 3.4.11.5). Catalysed by proline iminopeptidase: pip (K3756_00430).

Modules complete in this genome
  Proline biosynthesis, glutamate => proline (M00015)
  Proline degradation, proline => glutamate (M00970)
